One subsystem of E. coli iJR904 (bioasp/meneco-pp), a genome-scale metabolic model of an organism or community that the file does not name: 12 reactions.
The model file names no subsystems; reactions are grouped by the subsystem or pathway that their identifiers have in BiGG, VMH, KEGG or MetaCyc, so a group may be only a fragment of its pathway.

1. Fructose-bisphosphate aldolase, EC 4.1.2.13
   D-Fructose 1,6-bisphosphate <-> Glyceraldehyde 3-phosphate + Dihydroxyacetone phosphate  (cytosol)

2. Triose-phosphate isomerase, EC 5.3.1.1
   Dihydroxyacetone phosphate <-> Glyceraldehyde 3-phosphate  (cytosol)

3. Fructose 6-phosphate aldolase, EC 4.1.2
   D-Fructose 6-phosphate <-> Glyceraldehyde 3-phosphate + Dihydroxyacetone  (cytosol)

4. Fructose-bisphosphatase, EC 3.1.3.11
   D-Fructose 1,6-bisphosphate + H2O -> Phosphate + D-Fructose 6-phosphate  (cytosol)

5. Glucose-6-phosphate isomerase, EC 5.3.1.9
   D-Glucose 6-phosphate <-> D-Fructose 6-phosphate  (cytosol)

6. Glucose-1-phosphatase, EC 3.1.3.10
   D-Glucose 1-phosphate + H2O -> Phosphate + glc-D  (cytosol)

7. Glucose-1-phosphate adenylyltransferase, EC 2.7.7.27
   ATP C10H12N5O13P3 + D-Glucose 1-phosphate + H+ -> ADPglucose C16H23N5O15P2 + Diphosphate  (cytosol)

8. Glycogen synthase (ADPGlc), EC 2.4.1.21
   ADPglucose C16H23N5O15P2 -> Glycogen C6H10O5 + ADP C10H12N5O10P2 + H+  (cytosol)

9. Phosphoglycerate mutase, EC 5.4.2.1, 5.4.2.11, 5.4.2.12
   D-Glycerate 2-phosphate <-> 3-Phospho-D-glycerate  (cytosol)

10. Phosphoglycerate kinase, EC 2.7.2.3
   3-Phospho-D-glycerate + ATP C10H12N5O13P3 <-> ADP C10H12N5O10P2 + 3-Phospho-D-glyceroyl phosphate  (cytosol)

11. Pyruvate kinase, EC 2.7.1.40
   ADP C10H12N5O10P2 + H+ + Phosphoenolpyruvate -> Pyruvate + ATP C10H12N5O13P3  (cytosol)

12. Pyruvate dehydrogenase, EC 1.2.1, 1.2.1.51, 1.2.4.1
   CoA + NAD+ + Pyruvate -> CO2 + Acetyl-CoA + NADH  (cytosol)

Subsystem: Glycolysis / Gluconeogenesis